Gut microbiome atlas model msp_1444: phytyl diphosphate biosynthesis
Organism: Ruminococcaceae bacterium D5 (metagenomic species pangenome msp_1444)
3 reactions.
The model file names no subsystems; reactions are grouped by the subsystem or pathway that their identifiers have in BiGG, VMH, KEGG or MetaCyc, so a group may be only a fragment of its pathway.

1. dihydrogeranylgeranyl-diphosphate:NADP+ oxidoreductase (rxn14142), EC 1.3.1.-
   NADPH + H+ + Geranylgeranyl diphosphate => NADP + Dihydrogeranylgeranyl diphosphate  (cytosol)

2. tetrahydrogeranylgeranyl-diphosphate:NADP+ oxidoreductase (rxn14094), EC 1.3.1.-
   NADPH + H+ + Dihydrogeranylgeranyl diphosphate <=> NADP + Tetrahydrogeranylgeranyl diphosphate  (cytosol)

3. phytyl-diphosphate:NADP+ oxidoreductase (rxn14261), EC 1.3.1.-
   NADPH + H+ + Tetrahydrogeranylgeranyl diphosphate <=> NADP + Phytyl diphosphate  (cytosol)